# Cardiolipin Biosynthesis CL(8:0/11:0/i-13:0/22:0) (SMP0228630)

Organism: Homo sapiens
Category: Metabolite Pathway / Metabolic

## Description
Cardiolipin (CL) is an important component of the inner mitochondrial membrane where it constitutes about 20% of the total lipid composition. It is essential for the optimal function of numerous enzymes that are involved in mitochondrial energy metabolism (Wikipedia). Cardiolipin biosynthesis occurs mainly in the mitochondria, but there also exists an alternative synthesis route for CDP-diacylglycerol that takes place in the endoplasmic reticulum. This second route may supplement this pathway. All membrane-localized enzymes are coloured dark green in the image. First, dihydroxyacetone phosphate (or glycerone phosphate) from glycolysis is used by the cytosolic enzyme glycerol-3-phosphate dehydrogenase [NAD(+)] to synthesize sn-glycerol 3-phosphate. Second, the mitochondrial outer membrane enzyme glycerol-3-phosphate acyltransferase esterifies an acyl-group to the sn-1 position of sn-glycerol 3-phosphate to form 1-acyl-sn-glycerol 3-phosphate (lysophosphatidic acid or LPA). Third, the enzyme 1-acyl-sn-glycerol-3-phosphate acyltransferase converts LPA into phosphatidic acid (PA or 1,2-diacyl-sn-glycerol 3-phosphate) by esterifying an acyl-group to the sn-2 position of the glycerol backbone. PA is then transferred to the inner mitochondrial membrane to continue cardiolipin synthesis. Fourth, magnesium-dependent phosphatidate cytidylyltransferase catalyzes the conversion of PA into CDP-diacylglycerol. Fifth, CDP-diacylglycerol--glycerol-3-phosphate 3-phosphatidyltransferase synthesizes phosphatidylglycerophosphate (PGP). Sixth, phosphatidylglycerophosphatase and protein-tyrosine phosphatase dephosphorylates PGP to form phosphatidylglycerol (PG). Last, cardiolipin synthase catalyzes the synthesis of cardiolipin by transferring a phosphatidyl group from a second CDP-diacylglycerol to PG. It requires a divalent metal cation cofactor.

## Proteins
Glycerol-3-phosphate dehydrogenase [NAD(+)], cytoplasmic (GPD1, P21695); 1-Acyl-sn-glycerol-3-phosphate acyltransferase epsilon (AGPAT5, Q9NUQ2); Phosphatidate cytidylyltransferase 2 (CDS2, O95674); CDP-diacylglycerol--glycerol-3-phosphate 3-phosphatidyltransferase, mitochondrial (PGS1, Q32NB8); Phosphatidylglycerophosphatase and protein-tyrosine phosphatase 1 (PTPMT1, Q8WUK0); Cardiolipin synthase (CRLS1, Q9UJA2); Glycerol-3-phosphate acyltransferase

## Genes in the diagram
GPAM

## Metabolites
Coenzyme A; Cytidine monophosphate; Cytidine triphosphate; Dihydroxyacetone phosphate; Glycerol 3-phosphate; Hydrogen Ion; LysoPA(8:0/0:0); NAD; NADH; Octanoyl-CoA; PG(16:0/16:0); Phosphate; Pyrophosphate; Undecanoyl-CoA; Water

## Reactions among these elements
1. Dihydroxyacetone phosphate + NADH => Glycerol 3-phosphate + NAD; catalysed by Glycerol-3-phosphate dehydrogenase [NAD(+)], cytoplasmic (GPD1)
2. Octanoyl-CoA + Glycerol 3-phosphate => Coenzyme A + LysoPA(8:0/0:0); catalysed by Glycerol-3-phosphate acyltransferase (GPAM)

## References
PMID 16678169, PMID 21173190, PMID 22409430, PMID 18238778, PMID 16460752, PMID 24549054, PMID 7772607, PMID 14702039, PMID 17974005